A KEGG organism pathway
Organism: Klebsiella pneumoniae 30684/NJST258_2 (Prokaryotes > Bacteria > Enterobacteria > Klebsiella)
The steps and any description are KEGG's general ones. This genome's genes are matched to them by orthology.

[Reaction sequence 1]
1. Chorismate <=> Isochorismate (R01717, EC 5.4.4.2). Catalysed by isochorismate synthase: KPNJ2_04015; menaquinone-specific isochorismate synthase: KPNJ2_01650.
2. Isochorismate => 2-Succinyl-5-enolpyruvyl-6-hydroxy-3-cyclohexene-1-carboxylate. Isochorismate + 2-Oxoglutarate <=> 2-Succinyl-5-enolpyruvyl-6-hydroxy-3-cyclohexene-1-carboxylate + CO2 (R08165, EC 2.2.1.9). Catalysed by 2-succinyl-5-enolpyruvyl-6-hydroxy-3-cyclohexene-1-carboxylate synthase: KPNJ2_01651.
3. 2-Succinyl-5-enolpyruvyl-6-hydroxy-3-cyclohexene-1-carboxylate => (1R,6R)-6-Hydroxy-2-succinylcyclohexa-2,4-diene-1-carboxylate. 2-Succinyl-5-enolpyruvyl-6-hydroxy-3-cyclohexene-1-carboxylate <=> (1R,6R)-6-Hydroxy-2-succinylcyclohexa-2,4-diene-1-carboxylate + Pyruvate (R08166, EC 4.2.99.20). Catalysed by 2-succinyl-6-hydroxy-2,4-cyclohexadiene-1-carboxylate synthase: KPNJ2_01652.
4. (1R,6R)-6-Hydroxy-2-succinylcyclohexa-2,4-diene-1-carboxylate => 2-Succinylbenzoate. 2-Succinylbenzoate + H2O <=> (1R,6R)-6-Hydroxy-2-succinylcyclohexa-2,4-diene-1-carboxylate (R04031, EC 4.2.1.113). Catalysed by o-succinylbenzoate synthase: KPNJ2_01654.
5. 2-Succinylbenzoate => 2-Succinylbenzoyl-CoA. ATP + 2-Succinylbenzoate + CoA <=> AMP + Diphosphate + 2-Succinylbenzoyl-CoA (R04030, EC 6.2.1.26). Catalysed by o-succinylbenzoate---CoA ligase: KPNJ2_01655.
6. 2-Succinylbenzoyl-CoA <=> 1,4-Dihydroxy-2-naphthoyl-CoA. 2-Succinylbenzoyl-CoA <=> 1,4-Dihydroxy-2-naphthoyl-CoA + H2O (R07263, EC 4.1.3.36). Catalysed by naphthoate synthase: KPNJ2_01653.
7. 1,4-Dihydroxy-2-naphthoyl-CoA => 1,4-Dihydroxy-2-naphthoate. 1,4-Dihydroxy-2-naphthoyl-CoA + H2O <=> 1,4-Dihydroxy-2-naphthoate + CoA (R07262, EC 3.1.2.28). Catalysed by 1,4-dihydroxy-2-naphthoyl-CoA hydrolase: KPNJ2_02259.
8. 1,4-Dihydroxy-2-naphthoate + all-trans-Polyprenyl diphosphate => Demethylmenaquinol. all-trans-Polyprenyl diphosphate + 1,4-Dihydroxy-2-naphthoate <=> Demethylmenaquinol + Diphosphate + CO2 (R10757, EC 2.5.1.74). Catalysed by 1,4-dihydroxy-2-naphthoate polyprenyltransferase: KPNJ2_05328.
9. Demethylmenaquinol => Menaquinol. Demethylmenaquinol + S-Adenosyl-L-methionine <=> Menaquinol + S-Adenosyl-L-homocysteine (R09736, EC 2.1.1.163). Catalysed by demethylmenaquinone methyltransferase / 2-methoxy-6-polyprenyl-1,4-benzoquinol methylase: KPNJ2_05222.

[Reaction sequence 2]
1. Chorismate <=> 4-Hydroxybenzoate. 4-Hydroxybenzoate + Pyruvate <=> Chorismate (R01302, EC 4.1.3.40). Catalysed by chorismate lyase: KPNJ2_05163.
2. 4-Hydroxybenzoate + all-trans-Polyprenyl diphosphate => 4-Hydroxy-3-polyprenylbenzoate. all-trans-Polyprenyl diphosphate + 4-Hydroxybenzoate <=> 4-Hydroxy-3-polyprenylbenzoate + Diphosphate (R05000, EC 2.5.1.39). Catalysed by 4-hydroxybenzoate polyprenyltransferase: KPNJ2_05162.
3. 4-Hydroxy-3-polyprenylbenzoate => 2-Polyprenylphenol. 2-Polyprenylphenol + CO2 <=> 4-Hydroxy-3-polyprenylbenzoate (R04985, EC 4.1.1.98). Catalysed by 4-hydroxy-3-polyprenylbenzoate decarboxylase: KPNJ2_05213; flavin prenyltransferase: KPNJ2_01607, KPNJ2_01172.
4. 2-Polyprenylphenol => 2-Polyprenyl-6-hydroxyphenol. 2-Polyprenylphenol + NADPH + H+ + Oxygen <=> 2-Polyprenyl-6-hydroxyphenol + NADP+ + H2O (R08768, EC 1.14.13.240). Catalysed by 2-polyprenylphenol 6-hydroxylase: KPNJ2_00928.
5. 2-Polyprenyl-6-hydroxyphenol => 2-Polyprenyl-6-methoxyphenol. 2-Polyprenyl-6-hydroxyphenol + S-Adenosyl-L-methionine <=> 2-Polyprenyl-6-methoxyphenol + S-Adenosyl-L-homocysteine (R08769, EC 2.1.1.222). Catalysed by 2-polyprenyl-6-hydroxyphenyl methylase / 3-demethylubiquinone-9 3-methyltransferase: KPNJ2_01676.
6. 2-Polyprenyl-6-methoxyphenol => 2-Methoxy-6-all-trans-polyprenyl-1,4-benzoquinol. 2-Polyprenyl-6-methoxyphenol + Oxygen <=> 2-Methoxy-6-all-trans-polyprenyl-1,4-benzoquinol + H2O (R12658, EC 1.14.13.-). Catalysed by 2-octaprenyl-6-methoxyphenol hydroxylase: KPNJ2_00927.
7. 2-Methoxy-6-all-trans-polyprenyl-1,4-benzoquinol => 5-Methoxy-2-methyl-3-(all-trans-polyprenyl)benzene-1,4-diol. S-Adenosyl-L-methionine + 2-Methoxy-6-all-trans-polyprenyl-1,4-benzoquinol <=> S-Adenosyl-L-homocysteine + 5-Methoxy-2-methyl-3-(all-trans-polyprenyl)benzene-1,4-diol (R09737, EC 2.1.1.201). Catalysed by demethylmenaquinone methyltransferase / 2-methoxy-6-polyprenyl-1,4-benzoquinol methylase: KPNJ2_05222.
8. 5-Methoxy-2-methyl-3-(all-trans-polyprenyl)benzene-1,4-diol => 3-Demethylubiquinol. 5-Methoxy-2-methyl-3-(all-trans-polyprenyl)benzene-1,4-diol + Reduced acceptor + Oxygen <=> 3-Demethylubiquinol + Acceptor + H2O (R12067, EC 1.14.99.60). Catalysed by 3-demethoxyubiquinol 3-hydroxylase: KPNJ2_03876.
9. 3-Demethylubiquinol => Ubiquinol. S-Adenosyl-L-methionine + 3-Demethylubiquinol <=> S-Adenosyl-L-homocysteine + Ubiquinol (R12657, EC 2.1.1.64). Catalysed by 2-polyprenyl-6-hydroxyphenyl methylase / 3-demethylubiquinone-9 3-methyltransferase: KPNJ2_01676.

[Further reactions]
Phylloquinone => Phylloquinol. Phylloquinone + NADH + H+ <=> Phylloquinol + NAD+ (R03816, EC 1.6.5.2). Catalysed by NAD(P)H dehydrogenase (quinone): KPNJ2_04805; NAD(P)H dehydrogenase (quinone): KPNJ2_03488; NAD(P)H dehydrogenase (quinone): KPNJ2_04971.
Links 2-Polyprenyl-3-methyl-6-methoxy-1,4-benzoquinone and 2-Polyprenyl-3-methyl-5-hydroxy-6-methoxy-1,4-benzoquinone. 2-Polyprenyl-3-methyl-6-methoxy-1,4-benzoquinone + Reduced acceptor + Oxygen <=> 2-Polyprenyl-3-methyl-5-hydroxy-6-methoxy-1,4-benzoquinone + Acceptor + H2O (R08775, EC 1.14.13.-). Catalysed by 3-demethoxyubiquinol 3-hydroxylase: KPNJ2_03876.
Menaquinone => Menaquinol. Menaquinone + H+ + NADH <=> Menaquinol + NAD+ (R02964, EC 1.6.5.2). Catalysed by NAD(P)H dehydrogenase (quinone): KPNJ2_04805; NAD(P)H dehydrogenase (quinone): KPNJ2_03488; NAD(P)H dehydrogenase (quinone): KPNJ2_04971.
2-Polyprenyl-6-methoxyphenol + Oxygen <=> 2-Polyprenyl-6-methoxy-1,4-benzoquinone + H2O (R08773, EC 1.14.13.-). Catalysed by 2-octaprenyl-6-methoxyphenol hydroxylase: KPNJ2_00927.
2-Polyprenyl-6-methoxy-1,4-benzoquinone + S-Adenosyl-L-methionine <=> 2-Polyprenyl-3-methyl-6-methoxy-1,4-benzoquinone + S-Adenosyl-L-homocysteine (R08774). Catalysed by demethylmenaquinone methyltransferase / 2-methoxy-6-polyprenyl-1,4-benzoquinol methylase: KPNJ2_05222.

Name of this pathway: Ubiquinone and other terpenoid-quinone biosynthesis - Klebsiella pneumoniae 30684/NJST258_2
KEGG pathway kps00130
Class: Metabolism > Metabolism of cofactors and vitamins

[Modules complete in this genome]
Menaquinone biosynthesis, chorismate (+ polyprenyl-PP) => menaquinol (M00116)
Ubiquinone biosynthesis, prokaryotes, chorismate (+ polyprenyl-PP) => ubiquinol (M00117)
Ubiquinone biosynthesis, O2-independent, prokaryotes, chorismate (+ polyprenyl-PP) => ubiquinol (M00989)
